SRR9206399.asm1 (Gibbons-Lab/2021_microbiome_course_data): Polyprenyl Metabolism
Organism: an organism or community that the file does not name
8 reactions and 3 genes.
The model file names no subsystems; reactions are grouped by the subsystem or pathway that their identifiers have in BiGG, VMH, KEGG or MetaCyc, so a group may be only a fragment of its pathway.

1. HMEDS
   2-C-methyl-D-erythritol 2,4-cyclodiphosphate + 2 Reduced ferredoxin → 2 Oxidized ferredoxin + H2O + Hmbpp c  (cytosol)
   Genes: k141_80_78

2. HMEDR
   2 H+ + Hmbpp c + NADH → H2O + Isopentenyl diphosphate + NAD+  (cytosol)

3. DCPDPS
   Farnesyl diphosphate + 7 Isopentenyl diphosphate → (E,E,E,E,E,E,E,Z,Z) Decaprenyl diphosphate + 7 Diphosphate  (cytosol)

4. UDPDPS2
   (E,E,E,E,E,E,E,Z,Z) Decaprenyl diphosphate + Isopentenyl diphosphate + H+ → Diphosphate + Undecaprenyl diphosphate  (cytosol)
   Genes: k141_30_233

5. Decaprenyl synthase (DPPS), EC 2.5.1.91
   Farnesyl diphosphate + 7 Isopentenyl diphosphate → All trans Decaprenyl diphosphate + 7 Diphosphate  (cytosol)
   Genes: k141_30_233 or k141_44_10

6. Undecaprenyl-diphosphate synthase (UDPDPS)
   All trans Decaprenyl diphosphate + Isopentenyl diphosphate + H+ → Diphosphate + Undecaprenyl diphosphate  (cytosol)
   Genes: k141_30_233

7. IPDPUDCT
   Geranylgeranyl diphosphate + 7 Isopentenyl diphosphate + H+ → 7 Diphosphate + Undecaprenyl diphosphate  (cytosol)
   Genes: k141_30_233

8. 2C-methyl-D-erythritol 2,4 cyclodiphosphate dehydratase (MECDPDH)
   2-C-methyl-D-erythritol 2,4-cyclodiphosphate + H+ → 1-hydroxy-2-methyl-2-(E)-butenyl 4-diphosphate + H2O  (cytosol)
   Genes: k141_80_78

Genes: k141_30_233, k141_44_10, k141_80_78